Complex alcohol metabolism in Saccharomyces cerevisiae S288C
Subsystem of The Consensus Genome-Scale Metabolic Model of Yeast (hongzhonglu/digital_cell_course), a genome-scale metabolic model of Saccharomyces cerevisiae S288C. It holds 9 reactions and 12 genes.

reaction | equation | compartment | EC | gene rule | PMID
r_0062: 3-methyl-2-oxobutanoate decarboxylase | 3-methyl-2-oxobutanoate + H+ → CO2 + isobutyraldehyde | cytoplasm | 4.1.1.-, 4.1.1.1, 4.1.1.43, 4.1.1.74 | PDC6 or PDC1 or PDC5 | 12902239
r_0182: aldehyde dehydrogenase (isobutyl alcohol, NAD) | H+ + isobutyraldehyde + NADH → isobutanol + NAD | cytoplasm | 1.1.1.-, 1.1.1.1, 1.1.1.284 | ADH5 or SFA1 or ADH1 | 12702265
r_0064: 3-methyl-2-oxopentanoate decarboxylase | (S)-3-methyl-2-oxopentanoate + H+ → 2-methylbutanal + CO2 | cytoplasm | 4.1.1.-, 4.1.1.1, 4.1.1.43, 4.1.1.74 | THI3 or PDC6 or PDC1 or PDC5 | 12902239
r_0166: aldehyde dehydrogenase (2-methylbutanol, NAD) | 2-methylbutanal + H+ + NADH → 2-methylbutanol + NAD | cytoplasm | 1.1.1.-, 1.1.1.1, 1.1.1.284 | ADH5 or SFA1 or ADH1 | 12702265
r_0168: aldehyde dehydrogenase (2-methylbutanol, NADP) | 2-methylbutanal + H+ + NADPH → 2-methylbutanol + NADP(+) | cytoplasm | 1.1.1.-, 1.1.1.2 | ADH7 or YPR1 or ADH6 | 12210903, 12423374
r_0167: aldehyde dehydrogenase (2-methylbutanol, NAD) | 2-methylbutanal + H+ + NADH → 2-methylbutanol + NAD | mitochondrion | 1.1.1.1 | ADH4 or ADH3 | 12499363
r_0179: aldehyde dehydrogenase (isoamyl alcohol, NAD) | 3-methylbutanal + H+ + NADH → isoamylol + NAD | cytoplasm | 1.1.1.-, 1.1.1.1, 1.1.1.284 | ADH5 or SFA1 or ADH1 | 12702265
r_0180: aldehyde dehydrogenase (isoamyl alcohol, NAD) | 3-methylbutanal + H+ + NADH → isoamylol + NAD | mitochondrion | 1.1.1.1 | ADH4 or ADH3 | 12499363
r_0183: aldehyde dehydrogenase (isobutyl alcohol, NAD) | H+ + isobutyraldehyde + NADH → isobutanol + NAD | mitochondrion | 1.1.1.1 | ADH4 or ADH3 | 12499363